Cardiolipin Biosynthesis CL(18:3(9Z,12Z,15Z)/20:3(8Z,11Z,14Z)/20:4(8Z,11Z,14Z,17Z)/20:4(8Z,11Z,14Z,17Z)) (SMP0086584, PW087603)

Organism: Caenorhabditis elegans
Category: Metabolite Pathway / Metabolic

Description
Cardiolipin (CL) is an important component of the inner mitochondrial membrane where it constitutes about 20% of the total lipid composition. It is essential for the optimal function of numerous enzymes that are involved in mitochondrial energy metabolism (Wikipedia). Cardiolipin biosynthesis occurs mainly in the mitochondria, but there also exists an alternative synthesis route for CDP-diacylglycerol that takes place in the endoplasmic reticulum. This second route may supplement this pathway. All membrane-localized enzymes are coloured dark green in the image. First, dihydroxyacetone phosphate (or glycerone phosphate) from glycolysis is used by the cytosolic enzyme glycerol-3-phosphate dehydrogenase [NAD(+)] to synthesize sn-glycerol 3-phosphate. Second, the mitochondrial outer membrane enzyme glycerol-3-phosphate acyltransferase esterifies an acyl-group to the sn-1 position of sn-glycerol 3-phosphate to form 1-acyl-sn-glycerol 3-phosphate (lysophosphatidic acid or LPA). Third, the enzyme 1-acyl-sn-glycerol-3-phosphate acyltransferase converts LPA into phosphatidic acid (PA or 1,2-diacyl-sn-glycerol 3-phosphate) by esterifying an acyl-group to the sn-2 position of the glycerol backbone. PA is then transferred to the inner mitochondrial membrane to continue cardiolipin synthesis. Fourth, magnesium-dependent phosphatidate cytidylyltransferase catalyzes the conversion of PA into CDP-diacylglycerol. Fifth, CDP-diacylglycerol--glycerol-3-phosphate 3-phosphatidyltransferase synthesizes phosphatidylglycerophosphate (PGP). Sixth, phosphatidylglycerophosphatase and protein-tyrosine phosphatase dephosphorylates PGP to form phosphatidylglycerol (PG). Last, cardiolipin synthase catalyzes the synthesis of cardiolipin by transferring a phosphatidyl group from a second CDP-diacylglycerol to PG.

Steps
1. NADH + Dihydroxyacetone phosphate + Hydrogen Ion => NAD + Glycerol 3-phosphate; catalyst: Glycerol-3-phosphate dehydrogenase [NAD(+)], cytoplasmic (gpdh-2)
2. alpha-Linolenoyl-CoA + Glycerol 3-phosphate => Coenzyme A + LPA(18:3(9Z,12Z,15Z)/0:0); catalyst: Probable glycerol-3-phosphate acyltransferase, mitochondrial (acl-6)
3. Dihomo-gamma-Linolenoyl-CoA + LPA(18:3(9Z,12Z,15Z)/0:0) => Coenzyme A + PA(18:3(9Z,12Z,15Z)/20:3(8Z,11Z,14Z)); catalyst: Putative 1-acyl-sn-glycerol-3-phosphate acyltransferase acl-1 (acl-1)
4. Transport: PA(18:3(9Z,12Z,15Z)/20:3(8Z,11Z,14Z)) [Mitochondrial Outer Membrane] => PA(18:3(9Z,12Z,15Z)/20:3(8Z,11Z,14Z)) [Mitochondrial Inner Membrane]
5. Cytidine triphosphate + PA(18:3(9Z,12Z,15Z)/20:3(8Z,11Z,14Z)) => CDP-DG(18:3(9Z,12Z,15Z)/20:3(8Z,11Z,14Z)) + Pyrophosphate; catalyst: Phosphatidate cytidylyltransferase (cdgs-1); EC 2.7.7.41
6. CDP-DG(18:3(9Z,12Z,15Z)/20:3(8Z,11Z,14Z)) + Glycerol 3-phosphate => Cytidine monophosphate + PGP(18:3(9Z,12Z,15Z)/20:3(8Z,11Z,14Z)); catalyst: CDP-diacylglycerol--glycerol-3-phosphate 3-phosphatidyltransferase (pgs-1); EC 2.7.8.5
7. Water + PGP(18:3(9Z,12Z,15Z)/20:3(8Z,11Z,14Z)) => PG(18:3(9Z,12Z,15Z)/20:3(8Z,11Z,14Z)) + Phosphate; catalyst: Uncharacterized protein (F13D11.3)
8. PG(18:3(9Z,12Z,15Z)/20:3(8Z,11Z,14Z)) + CDP-DG(20:4(8Z,11Z,14Z,17Z)/20:4(8Z,11Z,14Z,17Z)) => CL(18:3(9Z,12Z,15Z)/20:3(8Z,11Z,14Z)/20:4(8Z,11Z,14Z,17Z)/20:4(8Z,11Z,14Z,17Z)) + Cytidine monophosphate; catalyst: Probable cardiolipin synthase (CMP-forming) (crls-1)

Linked pathways
Glycolysis via Dihydroxyacetone phosphate

Proteins
Probable glycerol-3-phosphate dehydrogenase 2 (gpdh-2, P34517); Probable cardiolipin synthase (CMP-forming) (crls-1, O01916); Uncharacterized protein (F13D11.3, Q19388); CDP-diacylglycerol--glycerol-3-phosphate 3-phosphatidyltransferase (pgs-1, Q9BL79); Phosphatidate cytidylyltransferase (cdgs-1, P53439); Putative 1-acyl-sn-glycerol-3-phosphate acyltransferase acl-1 (acl-1, Q93841); Probable glycerol-3-phosphate acyltransferase, mitochondrial (acl-6, Q22949)

Metabolites
CDP-DG(18:3(9Z,12Z,15Z)/20:3(8Z,11Z,14Z)); CDP-DG(20:4(8Z,11Z,14Z,17Z)/20:4(8Z,11Z,14Z,17Z)); CL(18:3(9Z,12Z,15Z)/20:3(8Z,11Z,14Z)/20:4(8Z,11Z,14Z,17Z)/20:4(8Z,11Z,14Z,17Z)); Coenzyme A; Cytidine monophosphate; Cytidine triphosphate; Dihomo-gamma-Linolenoyl-CoA; Dihydroxyacetone phosphate; Glycerol 3-phosphate; Hydrogen Ion; LPA(18:3(9Z,12Z,15Z)/0:0); NAD; NADH; PA(18:3(9Z,12Z,15Z)/20:3(8Z,11Z,14Z)); PG(18:3(9Z,12Z,15Z)/20:3(8Z,11Z,14Z)); PGP(18:3(9Z,12Z,15Z)/20:3(8Z,11Z,14Z)); Phosphate; Pyrophosphate; Water; alpha-Linolenoyl-CoA

References
PMID 22409430, PMID 28978773, PMID 26121959, PMID 7906398, PMID 9851916, PMID 24449268